One subsystem of BiGGr 562_58147, a genome-scale metabolic model of Escherichia coli (genome 562.58147): 9 reactions and 10 genes.
The model file names no subsystems; reactions are grouped by the subsystem or pathway that their identifiers have in BiGG, VMH, KEGG or MetaCyc, so a group may be only a fragment of its pathway.

1. methylglyoxal synthase, EC 4.2.3.3
   glycerone phosphate(2-) => methylglyoxal + phosphate  (cytosol)
   Genes: GMEPEEMA_02891

2. lactoylglutathione lyase, EC 4.4.1.5
   glutathionate(1-) + methylglyoxal => (R)-S-lactoylglutathionate(1-)  (cytosol)
   Genes: GMEPEEMA_02222

3. hydroxyacylglutathione hydrolase, EC 3.1.2.6
   H2O + (R)-S-lactoylglutathionate(1-) => glutathionate(1-) + hydron + (R)-lactate  (cytosol)
   Genes: GMEPEEMA_03714

4. aldose reductase (methylglyoxal), EC 1.1.1, 1.1.1.-
   hydron + methylglyoxal + NADPH(4-) => hydroxyacetone + NADP(3-)  (cytosol)
   Genes: GMEPEEMA_00743 or GMEPEEMA_03719 or GMEPEEMA_02089 or GMEPEEMA_00752

5. L-Lactaldehyde:NADP+ 1-oxidoreductase, EC 1.1.1.283, 1.2.1.49
   hydron + methylglyoxal + NADPH(4-) => (S)-lactaldehyde + NADP(3-)  (cytosol)

6. D-Lactaldehyde:NAD+ 1-oxidoreductase, EC 1.1.1.78, 1.1.1.79
   hydron + methylglyoxal + NADH(2-) => (R)-lactaldehyde + NAD(1-)  (cytosol)
   Genes: GMEPEEMA_04400

7. aldose reductase (methylglyoxal) (nadh)
   hydron + methylglyoxal + NADH(2-) => hydroxyacetone + NAD(1-)  (cytosol)
   Genes: GMEPEEMA_02099

8. glyoxalase III, EC 4.2.1.130
   H2O + methylglyoxal => hydron + (R)-lactate  (cytosol)
   Genes: GMEPEEMA_01911

9. Aminoacetone:oxygen oxidoreductase(deaminating)(flavin-containing), EC 1.4.3.21, 1.4.3.4, 1.4.3.6
   ammonioacetone + H2O + dioxygen => hydrogen peroxide + methylglyoxal + ammonium  (cytosol)

Subsystem: Methylglyoxal Metabolism